One subsystem of Lactobacillus rhamnosus strain 389_LRHA (Tjmoutinho/Lactobacillus), a genome-scale metabolic model of Lacticaseibacillus rhamnosus: 3 reactions and 1 gene.
The model file names no subsystems; reactions are grouped by the subsystem or pathway that their identifiers have in BiGG, VMH, KEGG or MetaCyc, so a group may be only a fragment of its pathway.

1. GTP 7,8-8,9-dihydrolase, EC 3.5.4.16
   H2O + GTP => Formate + H+ + 7,8-Dihydroneopterin 3'-triphosphate  (cytosol)
   Genes: 47715__SBML_DOTgSBML_DOT__peg_._5246

2. 1,4-dihydroxy-2-naphthoate octaprenyltransferase, EC 2.5.1.74
   1-4-Dihydroxy-2-naphthoate + Farnesylfarnesylgeraniol => CO2 + PPi + 2-Demethylmenaquinol 8  (cytosol)

3. S-adenosylmethione:2-demthylmenaquinole methyltransferase (menaquinone 8), EC 2.1.1.163
   S-Adenosyl-L-methionine + 2-Demethylmenaquinol 8 => S-Adenosyl-homocysteine + H+ + Menaquinol 8  (cytosol)

Subsystem: superpathway of chorismate metabolism